AGORA2 Salmonella enterica subsp enterica serovar Agona str 65 H 72: Butanoate metabolism
Organism: Salmonella enterica subsp enterica serovar Agona str 65 H 72
9 reactions and 10 genes.

- (S)-3-hydroxybutanoyl-CoA(4-) <=> (R)-3-hydroxybutanoyl-CoA(4-) in the cytosol. (S)-3-Hydroxybutanoyl-coa[c] 3-epimerase (EC 5.1.2.3), encoded by (SA65_RS17425 or SA65_RS26285) or (SA65_RS17425 or SA65_RS26285).
- Acetoacetyl-CoA + Acetate <=> Acetoacetate + Acetyl-CoA in the cytosol. Acetyl-CoA:acetoacetyl-CoA transferase, reversible (EC 2.8.3.8), encoded by SA65_RS10405 and SA65_RS10405.
- (R)-3-hydroxybutyrate + NAD+ <=> Acetoacetate + H+ + NADH in the cytosol. (R)-3-Hydroxybutanoate:NAD+ oxidoreductase (EC 1.1.1.30), encoded by SA65_RS07150.
- Acetate + Butanoyl-CoA <=> Acetyl-CoA + Butyrate in the cytosol. Acetyl-CoA:butyrate-CoA transferase, reversible (EC 2.8.3.8), encoded by SA65_RS10405 and SA65_RS10405.
- Glutaconoyl-CoA <=> crotonoyl-CoA(4-) + CO2 in the cytosol. Glutaconyl-1-CoA carboxy-lyase, encoded by WP_001180858.1.
- crotonoyl-CoA(4-) + H+ + NADH <=> Butanoyl-CoA + NAD+ in the cytosol. acyl-CoA dehydrogenase (butanoyl-CoA) (EC 1.3.8.1), encoded by SA65_RS23450.
- FAD + glutaryl-CoA(5-) + H+ => crotonoyl-CoA(4-) + CO2 + FADH2 in the cytosol. glutaryl-CoA dehydrogenase (EC 1.3.8.6), no gene assigned.
- H2O + NAD+ + Succinic semialdehyde <=> 2 H+ + NADH + Succinate in the cytosol. succinate-semialdehyde dehydrogenase (NAD), reversible (EC 1.2.1.16, 1.2.1.24), encoded by (SA65_RS24630 or SA65_RS16435) or WP_000450729.1.
- H2O + NADP+ + Succinic semialdehyde <=> 2 H+ + NADPH + Succinate in the cytosol. succinate-semialdehyde dehydrogenase (NADP), reversible (EC 1.2.1.16), encoded by SA65_RS07760.